Pyrimidine synthesis in Bacteroides cellulosilyticus WH2
Subsystem of AGORA2 Bacteroides cellulosilyticus WH2, a genome-scale metabolic model of Bacteroides cellulosilyticus WH2, version 2.01. It holds 12 reactions and 19 genes.

reaction | equation | compartment | EC | gene rule | PMID
Carbamoyl-Phosphate Synthase (Glutamine-Hydrolysing) | 2 ATP + L-glutamine + H2O + Bicarbonate -> 2 ADP + Carbamoyl phosphate + L-glutamate + 2 H+ + phosphate | cytosol | 6.3.5.5 | BWH2_RS0117280 and (BWH2_RS0123400 or BWH2_RS0117275) | -
aspartate carbamoyltransferase | L-aspartate + Carbamoyl phosphate -> N-Carbamoyl-L-aspartate + H+ + phosphate | cytosol | 2.1.3.2 | BWH2_RS0115655 or BWH2_RS0115650 | -
Dihydroorotase | (S)-dihydroorotate + H2O <-> N-Carbamoyl-L-aspartate + H+ | cytosol | 3.5.2.3 | BWH2_RS0119765 | -
CTP Synthase (Glutamine) | ATP + L-glutamine + H2O + UTP -> ADP + CTP + L-glutamate + 2 H+ + phosphate | cytosol | 6.3.4.2 | BWH2_RS0123580 | -
dihydoorotic acid dehydrogenase (quinone8) | (S)-dihydroorotate + Ubiquinone-8 -> Orotate + Ubiquinol-8 | cytosol | 1.3.5.2 | BWH2_RS0116840 and BWH2_RS0116845 | -
Orotidine-5-phosphate pyrophosphate phosphoribosyltransferase | Orotate + 5-Phospho-alpha-D-ribose 1-diphosphate -> Orotidine 5-phosphate + Diphosphate | cytosol | 2.4.2.10 | BWH2_RS0100065 | -
Orotidine-5-Phosphate Decarboxylase | H+ + Orotidine 5-phosphate -> CO2 + UMP | cytosol | 4.1.1.23 | BWH2_RS0109415 | -
dihydroorotic acid (menaquinone-8) | (S)-dihydroorotate + Menaquinone 8 -> Menaquinol 8 + Orotate | cytosol | 1.3.5.2 | BWH2_RS0116845 and BWH2_RS0116840 | -
Uridine Kinase (ATP:Uridine) | ATP + Uridine -> ADP + H+ + UMP | cytosol | 2.7.1.213, 2.7.1.48 | BWH2_RS0119275 or BWH2_RS0105575 | -
uridine kinase (GTP:Uridine) | GTP + Uridine -> GDP + H+ + UMP | cytosol | 2.7.1.48 | BWH2_RS0105575 or BWH2_RS0119275 | -
uridine kinase (ITP:Uridine) | ITP(3-) + Uridine -> H+ + IDP(3-) + UMP | cytosol | 2.7.1.48 | BWH2_RS0105575 or BWH2_RS0119275 | -
yUMP synthetase | alpha-D-Ribose 5-phosphate + uracil <-> H2O + Pseudouridine 5-phosphate | cytosol | 4.2.1.70 | (BWH2_RS0109215 and BWH2_RS0103650) or (unknown gene and BWH2_RS0100225 and BWH2_RS0107465 and BWH2_RS0123440 and BWH2_RS0113815 and unknown gene) | -